Reactions with no subsystem in an organism or community that the file does not name
Subsystem of E. coli iJR904 (bioasp/meneco-pp), a genome-scale metabolic model of an organism or community that the file does not name. It holds 9 reactions.

1. ACCOACr
   Acetyl-CoA + ATP C10H12N5O13P3 + Bicarbonate ⇌ ADP C10H12N5O10P2 + Malonyl CoA C24H33N7O19P3S + H+ + Phosphate  (cytosol)

2. ALARi
   ala-L → ala-D  (cytosol)

3. ALDD19x
   H2O + NAD+ + Phenylacetaldehyde → 2 H+ + Phenylacetic acid + NADH  (cytosol)

4. DBTSr
   ATP C10H12N5O13P3 + CO2 + 7,8-Diaminononanoate ⇌ ADP C10H12N5O10P2 + 3 H+ + Phosphate + Dethiobiotin  (cytosol)

5. IPDDIi
   Isopentenyl diphosphate → Dimethylallyl diphosphate  (cytosol)

6. KARA1i
   (S)-2-Acetolactate + H+ + NADPH → (R)-2,3-Dihydroxy-3-methylbutanoate + NADP+  (cytosol)

7. TMPKr
   ATP C10H12N5O13P3 + Thiamin monophosphate ⇌ ADP C10H12N5O10P2 + Thiamine diphosphate  (cytosol)

8. VPAMT
   3-Methyl-2-oxobutanoate + ala-L → Pyruvate + val-L  (cytosol)

9. XYLI2i
   D-Fructose → glc-D  (cytosol)